A KEGG organism pathway
Organism: Sphingobium sp. YBL2 (Prokaryotes > Bacteria > Alphaproteobacteria > Sphingobium)
Genes are placed on KEGG's reference pathway by orthology. The organism may not use every step.
Only part of this genome's gene assignments is listed here.

Interactions and regulation (reference wiring, genes placed by orthology):
- TZ53_16390 [gcrA] represses expression of TZ53_15715 [dnaB].
- TZ53_02890 [cckA] activates TZ53_19690 [chpT] by phosphorylation.
- TZ53_17255 [lon] inhibits TZ53_13910 [ccrM].

Genes:
- TZ53_17255: DNA-binding protein [K01338; EC 3.4.21.53]
- clpP (TZ53_19725): Clp protease [K01358; EC 3.4.21.92]
- TZ53_15715: DNA helicase [K02314; EC 5.6.2.3]
- TZ53_00925: UDP-diphospho-muramoylpentapeptide beta-N-acetylglucosaminyltransferase [K02563; EC 2.4.1.227]
- TZ53_08205: pilus assembly protein [K02651]
- TZ53_15040: pilus assembly protein [K02651]
- TZ53_15045: pilus assembly protein [K02651]
- TZ53_16230: pilus assembly protein [K02651]
- TZ53_24650: hypothetical protein [K02651]
- TZ53_00930: cell division protein FtsW [K03588; EC 2.4.99.28]
- TZ53_14980: peptidase [K11749; EC 3.4.24.-]
- TZ53_13910: modification methylase [K13581; EC 2.1.1.72]
- TZ53_16390: GcrA cell cycle regulator [K13583]
- TZ53_02890: histidine kinase [K13587; EC 2.7.13.3]
- TZ53_19690: histidine phosphotransferase [K13588]
- TZ53_03280: diguanylate cyclase [K13590; EC 2.7.7.65]
- TZ53_21115: diguanylate cyclase [K13590; EC 2.7.7.65]

This pathway is Cell cycle - Caulobacter - Sphingobium sp. YBL2.
KEGG pathway syb04112
Class: Cellular Processes > Cell growth and death
